One subsystem of Acinetobacter baumannii AYE_GCF_000069245.1.seed (wupeng1998/PEAR), a genome-scale metabolic model of Acinetobacter baumannii AYE: 4 reactions and 5 genes.
The model file names no subsystems; reactions are grouped by the subsystem or pathway that their identifiers have in BiGG, VMH, KEGG or MetaCyc, so a group may be only a fragment of its pathway.

reaction | equation | compartment | EC | gene rule | PMID
Butanoyl-CoA:acetate CoA-transferase | Acetate + Butyryl-CoA <-> Acetyl-CoA + Butyrate | cytosol | 2.8.3.8 | FQU82_RS10255 [WP_000312583.1] | -
(R)-Malate:NAD+ oxidoreductase (decarboxylating) | NAD + D-Malate -> NADH + CO2 + Pyruvate | cytosol | 1.1.1.83 | FQU82_RS04415 [WP_001129656.1] | -
Acetoacetate:CoA ligase (AMP-forming) | ATP + CoA + Acetoacetate -> PPi + AMP + H+ + Acetoacetyl-CoA | cytosol | 6.2.1.16 | FQU82_RS01545 [WP_000411991.1] and WP_001183733.1 | -
(R,R)-Butane-2,3-diol:NAD+ oxidoreductase | NAD + BDOH <-> NADH + H+ + (-)-acetoin | cytosol | 1.1.1.4 | WP_000642315.1 | -

Subsystem: Butanoate metabolism